A KEGG organism pathway
Organism: Dyella jiangningensis (Prokaryotes > Bacteria > other Gammaproteobacteria > Dyella)
Derived from the reference map by orthology, which does not show that the pathway is active here.

Reaction sequence 1
1. Pyruvate => (S)-2-Acetolactate. (S)-2-Acetolactate + CO2 <=> 2 Pyruvate (R00226, EC 2.2.1.6). Catalysed by acetolactate synthase I/II/III large subunit: CH75_09645, CH75_10605, CH75_21130; acetolactate synthase I/III small subunit: CH75_21125.
2. (S)-2-Acetolactate <=> 3-Hydroxy-3-methyl-2-oxobutanoic acid (R05071, EC 1.1.1.86). Catalysed by ketol-acid reductoisomerase: CH75_21135.
3. 3-Hydroxy-3-methyl-2-oxobutanoic acid => (R)-2,3-Dihydroxy-3-methylbutanoate. (R)-2,3-Dihydroxy-3-methylbutanoate + NADP+ <=> 3-Hydroxy-3-methyl-2-oxobutanoic acid + NADPH + H+ (R04440, EC 1.1.1.86). Catalysed by ketol-acid reductoisomerase: CH75_21135.
- Alternative to steps 2-3: (S)-2-Acetolactate => (R)-2,3-Dihydroxy-3-methylbutanoate. (R)-2,3-Dihydroxy-3-methylbutanoate + NADP+ <=> (S)-2-Acetolactate + NADPH + H+ (R04439, EC 1.1.1.86). Catalysed by ketol-acid reductoisomerase: CH75_21135.
4. (R)-2,3-Dihydroxy-3-methylbutanoate => 3-Methyl-2-oxobutanoic acid. (R)-2,3-Dihydroxy-3-methylbutanoate <=> 3-Methyl-2-oxobutanoic acid + H2O (R04441, EC 4.2.1.9). Catalysed by dihydroxy-acid dehydratase: CH75_21140.
5. 3-Methyl-2-oxobutanoic acid <=> L-Valine. L-Valine + 2-Oxoglutarate <=> 3-Methyl-2-oxobutanoic acid + L-Glutamate (R01214, EC 2.6.1.42). Catalysed by branched-chain amino acid aminotransferase: CH75_00400, CH75_21160, CH75_23485.
6. New starting compound: 2-Oxobutanoate => (S)-2-Aceto-2-hydroxybutanoate. Pyruvate + 2-Oxobutanoate <=> (S)-2-Aceto-2-hydroxybutanoate + CO2 (R08648, EC 2.2.1.6). Catalysed by acetolactate synthase I/II/III large subunit: CH75_09645, CH75_10605, CH75_21130; acetolactate synthase I/III small subunit: CH75_21125.
7. (S)-2-Aceto-2-hydroxybutanoate <=> (R)-3-Hydroxy-3-methyl-2-oxopentanoate (R05069, EC 1.1.1.86). Catalysed by ketol-acid reductoisomerase: CH75_21135.
8. (R)-3-Hydroxy-3-methyl-2-oxopentanoate => (R)-2,3-Dihydroxy-3-methylpentanoate. (R)-2,3-Dihydroxy-3-methylpentanoate + NADP+ <=> (R)-3-Hydroxy-3-methyl-2-oxopentanoate + NADPH + H+ (R05068, EC 1.1.1.86). Catalysed by ketol-acid reductoisomerase: CH75_21135.
9. (R)-2,3-Dihydroxy-3-methylpentanoate => (S)-3-Methyl-2-oxopentanoic acid. (R)-2,3-Dihydroxy-3-methylpentanoate <=> (S)-3-Methyl-2-oxopentanoic acid + H2O (R05070, EC 4.2.1.9). Catalysed by dihydroxy-acid dehydratase: CH75_21140.
10. (S)-3-Methyl-2-oxopentanoic acid <=> L-Isoleucine. L-Isoleucine + 2-Oxoglutarate <=> (S)-3-Methyl-2-oxopentanoic acid + L-Glutamate (R02199, EC 2.6.1.42). Catalysed by branched-chain amino acid aminotransferase: CH75_00400, CH75_21160, CH75_23485.

Reaction sequence 2
1. L-Aspartate => 4-Phospho-L-aspartate. ATP + L-Aspartate <=> ADP + 4-Phospho-L-aspartate (R00480, EC 2.7.2.4). Catalysed by bifunctional diaminopimelate decarboxylase / aspartate kinase: CH75_01985.
2. 4-Phospho-L-aspartate => L-Aspartate 4-semialdehyde. L-Aspartate 4-semialdehyde + Orthophosphate + NADP+ <=> 4-Phospho-L-aspartate + NADPH + H+ (R02291, EC 1.2.1.11). Catalysed by aspartate-semialdehyde dehydrogenase: CH75_11920.
3. L-Aspartate 4-semialdehyde => (2S,4S)-4-Hydroxy-2,3,4,5-tetrahydrodipicolinate. L-Aspartate 4-semialdehyde + Pyruvate <=> (2S,4S)-4-Hydroxy-2,3,4,5-tetrahydrodipicolinate + H2O (R10147, EC 4.3.3.7). Catalysed by 4-hydroxy-tetrahydrodipicolinate synthase: CH75_04180.
4. (2S,4S)-4-Hydroxy-2,3,4,5-tetrahydrodipicolinate => 2,3,4,5-Tetrahydrodipicolinate. 2,3,4,5-Tetrahydrodipicolinate + NAD+ + H2O <=> (2S,4S)-4-Hydroxy-2,3,4,5-tetrahydrodipicolinate + NADH + H+ (R04198, EC 1.17.1.8). Catalysed by 4-hydroxy-tetrahydrodipicolinate reductase: CH75_06075. Alternatively: 2,3,4,5-Tetrahydrodipicolinate + NADP+ + H2O <=> (2S,4S)-4-Hydroxy-2,3,4,5-tetrahydrodipicolinate + NADPH + H+ (R04199, EC 1.17.1.8). Catalysed by 4-hydroxy-tetrahydrodipicolinate reductase: CH75_06075.
5. 2,3,4,5-Tetrahydrodipicolinate => N-Succinyl-2-L-amino-6-oxoheptanedioate. Succinyl-CoA + 2,3,4,5-Tetrahydrodipicolinate + H2O <=> CoA + N-Succinyl-2-L-amino-6-oxoheptanedioate (R04365, EC 2.3.1.117). Catalysed by 2,3,4,5-tetrahydropyridine-2,6-dicarboxylate N-succinyltransferase: dapD (CH75_14150).
6. N-Succinyl-2-L-amino-6-oxoheptanedioate => N-Succinyl-LL-2,6-diaminoheptanedioate. N-Succinyl-LL-2,6-diaminoheptanedioate + 2-Oxoglutarate <=> N-Succinyl-2-L-amino-6-oxoheptanedioate + L-Glutamate (R04475, EC 2.6.1.17). Catalysed by acetylornithine/N-succinyldiaminopimelate aminotransferase: CH75_22600.
7. N-Succinyl-LL-2,6-diaminoheptanedioate => LL-2,6-Diaminoheptanedioate. N-Succinyl-LL-2,6-diaminoheptanedioate + H2O <=> Succinate + LL-2,6-Diaminoheptanedioate (R02734, EC 3.5.1.18). Catalysed by succinyl-diaminopimelate desuccinylase: CH75_14130.
8. LL-2,6-Diaminoheptanedioate <=> meso-2,6-Diaminoheptanedioate (R02735, EC 5.1.1.7). Catalysed by diaminopimelate epimerase: CH75_20235.
9. meso-2,6-Diaminoheptanedioate => L-Lysine. meso-2,6-Diaminoheptanedioate <=> L-Lysine + CO2 (R00451, EC 4.1.1.20). Catalysed by diaminopimelate decarboxylase: CH75_22840; bifunctional diaminopimelate decarboxylase / aspartate kinase: CH75_01985.

Reaction sequence 3
1. 5-Phospho-alpha-D-ribose 1-diphosphate => 1-(5-Phospho-D-ribosyl)-ATP. 1-(5-Phospho-D-ribosyl)-ATP + Diphosphate <=> ATP + 5-Phospho-alpha-D-ribose 1-diphosphate (R01071, EC 2.4.2.17). Catalysed by ATP phosphoribosyltransferase: CH75_11440.
2. 1-(5-Phospho-D-ribosyl)-ATP => Phosphoribosyl-AMP. 1-(5-Phospho-D-ribosyl)-ATP + H2O <=> Phosphoribosyl-AMP + Diphosphate (R04035, EC 3.6.1.31). Catalysed by phosphoribosyl-AMP cyclohydrolase / phosphoribosyl-ATP pyrophosphohydrolase: CH75_11405.
3. Phosphoribosyl-AMP => 5-(5-Phospho-D-ribosylaminoformimino)-1-(5-phosphoribosyl)-imidazole-4-carboxamide. Phosphoribosyl-AMP + H2O <=> 5-(5-Phospho-D-ribosylaminoformimino)-1-(5-phosphoribosyl)-imidazole-4-carboxamide (R04037, EC 3.5.4.19). Catalysed by phosphoribosyl-AMP cyclohydrolase / phosphoribosyl-ATP pyrophosphohydrolase: CH75_11405.
4. 5-(5-Phospho-D-ribosylaminoformimino)-1-(5-phosphoribosyl)-imidazole-4-carboxamide <=> N-(5'-Phospho-D-1'-ribulosylformimino)-5-amino-1-(5''-phospho-D-ribosyl)-4-imidazolecarboxamide (R04640, EC 5.3.1.16). Catalysed by phosphoribosylformimino-5-aminoimidazole carboxamide ribotide isomerase: CH75_11415.
5. N-(5'-Phospho-D-1'-ribulosylformimino)-5-amino-1-(5''-phospho-D-ribosyl)-4-imidazolecarboxamide => D-erythro-1-(Imidazol-4-yl)glycerol 3-phosphate. N-(5'-Phospho-D-1'-ribulosylformimino)-5-amino-1-(5''-phospho-D-ribosyl)-4-imidazolecarboxamide + L-Glutamine <=> D-erythro-1-(Imidazol-4-yl)glycerol 3-phosphate + 1-(5'-Phosphoribosyl)-5-amino-4-imidazolecarboxamide + L-Glutamate (R04558, EC 4.3.2.10). Catalysed by imidazole glycerol-phosphate synthase subunit HisF: CH75_11410; imidazole glycerol-phosphate synthase subunit HisH: hisH (CH75_11420).
6. D-erythro-1-(Imidazol-4-yl)glycerol 3-phosphate => 3-(Imidazol-4-yl)-2-oxopropyl phosphate. D-erythro-1-(Imidazol-4-yl)glycerol 3-phosphate <=> 3-(Imidazol-4-yl)-2-oxopropyl phosphate + H2O (R03457, EC 4.2.1.19). Catalysed by imidazoleglycerol-phosphate dehydratase / histidinol-phosphatase: CH75_11425.
7. 3-(Imidazol-4-yl)-2-oxopropyl phosphate => L-Histidinol phosphate. L-Histidinol phosphate + 2-Oxoglutarate <=> 3-(Imidazol-4-yl)-2-oxopropyl phosphate + L-Glutamate (R03243, EC 2.6.1.9). Catalysed by histidinol-phosphate aminotransferase: CH75_11430.
8. L-Histidinol phosphate => L-Histidinol. L-Histidinol phosphate + H2O <=> L-Histidinol + Orthophosphate (R03013, EC 3.1.3.15). Catalysed by imidazoleglycerol-phosphate dehydratase / histidinol-phosphatase: CH75_11425; histidinol-phosphatase: CH75_02215.
9. L-Histidinol => L-Histidinal. L-Histidinol + NAD+ <=> L-Histidinal + NADH + H+ (R03012, EC 1.1.1.23). Catalysed by histidinol dehydrogenase: hisD (CH75_11435).
10. L-Histidinal => L-Histidine. L-Histidinal + H2O + NAD+ <=> L-Histidine + NADH + H+ (R01163, EC 1.1.1.23). Catalysed by histidinol dehydrogenase: hisD.

Reaction sequence 4
1. L-Glutamate => N-Acetyl-L-glutamate. Acetyl-CoA + L-Glutamate <=> CoA + N-Acetyl-L-glutamate (R00259, EC 2.3.1.1). Catalysed by bifunctional N-acetylglutamate synthase/kinase: CH75_03555.
2. N-Acetyl-L-glutamate => N-Acetyl-L-glutamate 5-phosphate. ATP + N-Acetyl-L-glutamate <=> ADP + N-Acetyl-L-glutamate 5-phosphate (R02649, EC 2.7.2.8). Catalysed by bifunctional N-acetylglutamate synthase/kinase: CH75_03555.
3. N-Acetyl-L-glutamate 5-phosphate => N-Acetyl-L-glutamate 5-semialdehyde. N-Acetyl-L-glutamate 5-semialdehyde + Orthophosphate + NADP+ <=> N-Acetyl-L-glutamate 5-phosphate + NADPH + H+ (R03443, EC 1.2.1.38). Catalysed by N-acetyl-gamma-glutamyl-phosphate reductase: CH75_03560.
4. N-Acetyl-L-glutamate 5-semialdehyde => N-Acetylornithine. N-Acetylornithine + 2-Oxoglutarate <=> N-Acetyl-L-glutamate 5-semialdehyde + L-Glutamate (R02283, EC 2.6.1.11). Catalysed by acetylornithine/N-succinyldiaminopimelate aminotransferase: CH75_22600.
5. N-Acetylornithine + Carbamoyl phosphate => N-Acetyl-L-citrulline. Carbamoyl phosphate + N-Acetylornithine <=> Orthophosphate + N-Acetyl-L-citrulline (R07245, EC 2.1.3.9). Catalysed by N-acetylornithine carbamoyltransferase: CH75_03530.
6. N-Acetyl-L-citrulline => L-Citrulline. N-Acetyl-L-citrulline + H2O <=> Acetate + L-Citrulline (R09107, EC 3.5.1.16). Catalysed by acetylornithine deacetylase: CH75_03550.
7. L-Citrulline + L-Aspartate => N-(L-Arginino)succinate. ATP + L-Citrulline + L-Aspartate <=> AMP + Diphosphate + N-(L-Arginino)succinate (R01954, EC 6.3.4.5). Catalysed by argininosuccinate synthase: CH75_03545.
8. N-(L-Arginino)succinate => L-Arginine + Fumarate. N-(L-Arginino)succinate <=> Fumarate + L-Arginine (R01086, EC 4.3.2.1). Catalysed by argininosuccinate lyase: CH75_03565.

Reaction sequence 5
1. Phosphoenolpyruvate + D-Erythrose 4-phosphate => 2-Dehydro-3-deoxy-D-arabino-heptonate 7-phosphate. Phosphoenolpyruvate + D-Erythrose 4-phosphate + H2O <=> 2-Dehydro-3-deoxy-D-arabino-heptonate 7-phosphate + Orthophosphate (R01826, EC 2.5.1.54). Catalysed by 3-deoxy-7-phosphoheptulonate synthase: CH75_03770, CH75_14360.
2. 2-Dehydro-3-deoxy-D-arabino-heptonate 7-phosphate => 3-Dehydroquinate. 2-Dehydro-3-deoxy-D-arabino-heptonate 7-phosphate <=> 3-Dehydroquinate + Orthophosphate (R03083, EC 4.2.3.4). Catalysed by 3-dehydroquinate synthase: CH75_02045.
3. 3-Dehydroquinate => 3-Dehydroshikimate. 3-Dehydroquinate <=> 3-Dehydroshikimate + H2O (R03084, EC 4.2.1.10). Catalysed by 3-dehydroquinate dehydratase II: CH75_22330.
4. 3-Dehydroshikimate => Shikimate. Shikimate + NADP+ <=> 3-Dehydroshikimate + NADPH + H+ (R02413, EC 1.1.1.25). Catalysed by shikimate dehydrogenase: CH75_20205.
5. Shikimate => Shikimate 3-phosphate. ATP + Shikimate <=> ADP + Shikimate 3-phosphate (R02412, EC 2.7.1.71). Catalysed by shikimate kinase: aroK (CH75_02050).
6. Shikimate 3-phosphate => 5-O-(1-Carboxyvinyl)-3-phosphoshikimate. Phosphoenolpyruvate + Shikimate 3-phosphate <=> Orthophosphate + 5-O-(1-Carboxyvinyl)-3-phosphoshikimate (R03460, EC 2.5.1.19). Catalysed by 3-phosphoshikimate 1-carboxyvinyltransferase: CH75_07300.
7. 5-O-(1-Carboxyvinyl)-3-phosphoshikimate => Chorismate. 5-O-(1-Carboxyvinyl)-3-phosphoshikimate <=> Chorismate + Orthophosphate (R01714, EC 4.2.3.5). Catalysed by chorismate synthase: CH75_11930.

Reaction sequence 6
1. Chorismate => Anthranilate. Chorismate + Ammonia <=> Anthranilate + Pyruvate + H2O (R00985, EC 4.1.3.27). Catalysed by anthranilate synthase component I: CH75_22800; anthranilate synthase component II: CH75_22900. Alternatively: Chorismate + L-Glutamine <=> Anthranilate + Pyruvate + L-Glutamate (R00986, EC 4.1.3.27). Catalysed by anthranilate synthase component I: CH75_22800; anthranilate synthase component II: CH75_22900.
2. Anthranilate => N-(5-Phospho-D-ribosyl)anthranilate. N-(5-Phospho-D-ribosyl)anthranilate + Diphosphate <=> Anthranilate + 5-Phospho-alpha-D-ribose 1-diphosphate (R01073, EC 2.4.2.18). Catalysed by anthranilate phosphoribosyltransferase: trpD (CH75_22905).
3. N-(5-Phospho-D-ribosyl)anthranilate <=> 1-(2-Carboxyphenylamino)-1-deoxy-D-ribulose 5-phosphate (R03509, EC 5.3.1.24). Catalysed by phosphoribosylanthranilate isomerase: CH75_11900.
4. 1-(2-Carboxyphenylamino)-1-deoxy-D-ribulose 5-phosphate => Indoleglycerol phosphate. 1-(2-Carboxyphenylamino)-1-deoxy-D-ribulose 5-phosphate <=> Indoleglycerol phosphate + CO2 + H2O (R03508, EC 4.1.1.48). Catalysed by indole-3-glycerol phosphate synthase: trpC (CH75_22910).
5. Indoleglycerol phosphate => L-Tryptophan. L-Serine + Indoleglycerol phosphate <=> L-Tryptophan + D-Glyceraldehyde 3-phosphate + H2O (R02722, EC 4.2.1.20). Catalysed by tryptophan synthase alpha chain: CH75_11870; tryptophan synthase beta chain: CH75_11875.

Reaction sequence 7
1. Glycerone phosphate <=> D-Glyceraldehyde 3-phosphate. D-Glyceraldehyde 3-phosphate <=> Glycerone phosphate (R01015, EC 5.3.1.1). Catalysed by triosephosphate isomerase (TIM): CH75_06900.
2. D-Glyceraldehyde 3-phosphate <=> 3-Phospho-D-glyceroyl phosphate. D-Glyceraldehyde 3-phosphate + Orthophosphate + NAD+ <=> 3-Phospho-D-glyceroyl phosphate + NADH + H+ (R01061, EC 1.2.1.12). Catalysed by glyceraldehyde 3-phosphate dehydrogenase (phosphorylating): gapA (CH75_00750), gapA (CH75_23830).
3. 3-Phospho-D-glyceroyl phosphate <=> 3-Phospho-D-glycerate. ATP + 3-Phospho-D-glycerate <=> ADP + 3-Phospho-D-glyceroyl phosphate (R01512, EC 2.7.2.3). Catalysed by phosphoglycerate kinase: CH75_00800, CH75_23880.
4. 3-Phospho-D-glycerate <=> 2-Phospho-D-glycerate. 2-Phospho-D-glycerate <=> 3-Phospho-D-glycerate (R01518, EC 5.4.2.11). Catalysed by 2,3-bisphosphoglycerate-dependent phosphoglycerate mutase: gpmA (CH75_19185).
5. 2-Phospho-D-glycerate <=> Phosphoenolpyruvate. 2-Phospho-D-glycerate <=> Phosphoenolpyruvate + H2O (R00658, EC 4.2.1.11). Catalysed by enolase 1/2/3: eno (CH75_11270).
6. Phosphoenolpyruvate => Pyruvate. ATP + Pyruvate <=> ADP + Phosphoenolpyruvate (R00200, EC 2.7.1.40). Catalysed by pyruvate kinase: CH75_00765, CH75_23845.

Reaction sequence 8
1. L-Aspartate => 4-Phospho-L-aspartate. Reaction R00480 (CH75_01985), as in step 1 of reaction sequence 2.
2. 4-Phospho-L-aspartate => L-Aspartate 4-semialdehyde. Reaction R02291 (CH75_11920), as in step 2 of reaction sequence 2.
3. L-Aspartate 4-semialdehyde => L-Homoserine. L-Homoserine + NAD+ <=> L-Aspartate 4-semialdehyde + NADH + H+ (R01773, EC 1.1.1.3). Catalysed by homoserine dehydrogenase: CH75_01360, CH75_21240, CH75_24440. Alternatively: L-Homoserine + NADP+ <=> L-Aspartate 4-semialdehyde + NADPH + H+ (R01775, EC 1.1.1.3). Catalysed by homoserine dehydrogenase: CH75_01360, CH75_21240, CH75_24440.
4. L-Homoserine => O-Phospho-L-homoserine. ATP + L-Homoserine <=> ADP + O-Phospho-L-homoserine (R01771, EC 2.7.1.39). Catalysed by homoserine kinase: CH75_21235.
5. O-Phospho-L-homoserine => L-Threonine. O-Phospho-L-homoserine + H2O <=> L-Threonine + Orthophosphate (R01466, EC 4.2.3.1). Catalysed by threonine synthase: CH75_21230.

Reaction sequence 9
1. D-Fructose 6-phosphate + D-Glyceraldehyde 3-phosphate <=> D-Erythrose 4-phosphate + D-Xylulose 5-phosphate (R01067, EC 2.2.1.1). Catalysed by transketolase: CH75_00790, CH75_08305, CH75_23870.
2. D-Erythrose 4-phosphate + D-Fructose 6-phosphate <=> Sedoheptulose 7-phosphate + D-Glyceraldehyde 3-phosphate. Sedoheptulose 7-phosphate + D-Glyceraldehyde 3-phosphate <=> D-Erythrose 4-phosphate + D-Fructose 6-phosphate (R08575, EC 2.2.1.2). Catalysed by transaldolase: CH75_08300, CH75_17095.
3. Sedoheptulose 7-phosphate + D-Glyceraldehyde 3-phosphate <=> D-Ribose 5-phosphate + D-Xylulose 5-phosphate (R01641, EC 2.2.1.1). Catalysed by transketolase: CH75_00790, CH75_08305, CH75_23870.
4. D-Xylulose 5-phosphate <=> D-Ribulose 5-phosphate. D-Ribulose 5-phosphate <=> D-Xylulose 5-phosphate (R01529, EC 5.1.3.1). Catalysed by ribulose-phosphate 3-epimerase: CH75_22765.
5. D-Ribulose 5-phosphate <=> D-Ribose 5-phosphate. D-Ribose 5-phosphate <=> D-Ribulose 5-phosphate (R01056, EC 5.3.1.6). Catalysed by ribose 5-phosphate isomerase A: CH75_22980.

Reaction sequence 10
1. Oxaloacetate + Acetyl-CoA => Citrate. Citrate + CoA <=> Acetyl-CoA + H2O + Oxaloacetate (R00351, EC 2.3.3.1, 2.3.3.5). Catalysed by citrate synthase: gltA (CH75_00145), CH75_12455, gltA (CH75_23230); 2-methylcitrate synthase: CH75_12445.
2. Citrate => Isocitrate. Citrate <=> cis-Aconitate + H2O (R01325, EC 4.2.1.3). Catalysed by aconitate hydratase: acnA (CH75_06845); aconitate hydratase 2 / 2-methylisocitrate dehydratase: CH75_06850. Then: Isocitrate <=> cis-Aconitate + H2O (R01900, EC 4.2.1.3). Catalysed by aconitate hydratase: acnA; aconitate hydratase 2 / 2-methylisocitrate dehydratase: CH75_06850. Alternatively: Citrate <=> Isocitrate (R01324, EC 4.2.1.3). Catalysed by aconitate hydratase: acnA; aconitate hydratase 2 / 2-methylisocitrate dehydratase: CH75_06850.
3. Isocitrate => 2-Oxoglutarate. Isocitrate + NADP+ <=> Oxalosuccinate + NADPH + H+ (R01899, EC 1.1.1.42). Catalysed by isocitrate dehydrogenase: CH75_18375. Then: Oxalosuccinate <=> 2-Oxoglutarate + CO2 (R00268, EC 1.1.1.42). Catalysed by isocitrate dehydrogenase: CH75_18375. Alternatively: Isocitrate + NADP+ <=> 2-Oxoglutarate + CO2 + NADPH + H+ (R00267, EC 1.1.1.42). Catalysed by isocitrate dehydrogenase: CH75_18375. Alternatively: Isocitrate + NAD+ <=> 2-Oxoglutarate + CO2 + NADH + H+ (R00709, EC 1.1.1.41). Catalysed by isocitrate dehydrogenase (NAD+): CH75_04140.

Reaction sequence 11
1. Chorismate <=> Prephenate (R01715, EC 5.4.99.5). Catalysed by chorismate mutase / prephenate dehydratase: CH75_07295.
2. Prephenate => Phenylpyruvate. Prephenate <=> Phenylpyruvate + H2O + CO2 (R01373, EC 4.2.1.51). Catalysed by chorismate mutase / prephenate dehydratase: CH75_07295.
3. Phenylpyruvate => L-Phenylalanine. L-Phenylalanine + 2-Oxoglutarate <=> Phenylpyruvate + L-Glutamate (R00694, EC 2.6.1.1, 2.6.1.57, 2.6.1.9). Catalysed by aspartate aminotransferase: CH75_12485; histidinol-phosphate aminotransferase: CH75_11430; aromatic-amino-acid transaminase: CH75_19045.

Reaction sequence 12
1. L-Glutamate => L-Glutamyl 5-phosphate. ATP + L-Glutamate <=> ADP + L-Glutamyl 5-phosphate (R00239, EC 2.7.2.11). Catalysed by glutamate 5-kinase: CH75_03575.
2. L-Glutamyl 5-phosphate => L-Glutamate 5-semialdehyde. L-Glutamate 5-semialdehyde + Orthophosphate + NADP+ <=> L-Glutamyl 5-phosphate + NADPH + H+ (R03313, EC 1.2.1.41). Catalysed by glutamate-5-semialdehyde dehydrogenase: CH75_03580.
3. L-Glutamate 5-semialdehyde => (S)-1-Pyrroline-5-carboxylate. L-Glutamate 5-semialdehyde <=> (S)-1-Pyrroline-5-carboxylate + H2O (R03314). Non-enzymatic.
4. (S)-1-Pyrroline-5-carboxylate => L-Proline. L-Proline + NADP+ <=> (S)-1-Pyrroline-5-carboxylate + NADPH + H+ (R01251, EC 1.5.1.2). Catalysed by pyrroline-5-carboxylate reductase: CH75_02095.

Reaction sequence 13
1. L-Serine + L-Homocysteine => L-Cystathionine. L-Serine + L-Homocysteine <=> L-Cystathionine + H2O (R01290, EC 4.2.1.22). Catalysed by cystathionine beta-synthase: CH75_00835, CH75_23915.
2. L-Cystathionine => L-Cysteine. L-Cystathionine + H2O <=> L-Cysteine + Ammonia + 2-Oxobutanoate (R01001, EC 4.4.1.1). Catalysed by cystathionine gamma-lyase: CH75_01035, CH75_24115.

Reaction sequence 14 (genes listed for only part of it)
1. L-Aspartate => 4-Phospho-L-aspartate. Reaction R00480 (CH75_01985), as in step 1 of reaction sequence 2.
2. 4-Phospho-L-aspartate => L-Aspartate 4-semialdehyde. Reaction R02291 (CH75_11920), as in step 2 of reaction sequence 2.
3. L-Aspartate 4-semialdehyde => L-Homoserine. Reaction R01773 (CH75_01360, CH75_21240, CH75_24440), as in step 3 of reaction sequence 8. Alternatively: Reaction R01775 (CH75_01360, CH75_21240, CH75_24440), as in step 3 of reaction sequence 8.
4. L-Homoserine => O-Succinyl-L-homoserine. Succinyl-CoA + L-Homoserine <=> CoA + O-Succinyl-L-homoserine (R01777, EC 2.3.1.46). Catalysed by homoserine O-acetyltransferase/O-succinyltransferase: CH75_01350, CH75_05015, CH75_24430.
5. O-Succinyl-L-homoserine => L-Cystathionine. O-Succinyl-L-homoserine + L-Cysteine <=> L-Cystathionine + Succinate (R03260, EC 2.5.1.48). Catalysed by cystathionine gamma-synthase: CH75_01355, CH75_24435.
6. From the product of step 3: L-Homoserine => O-Phospho-L-homoserine. Reaction R01771 (CH75_21235), as in step 4 of reaction sequence 8.
7. O-Phospho-L-homoserine => L-Cystathionine. Reaction R13363. No gene is listed for this step.
8. L-Cystathionine => L-Homocysteine. Reaction R01286. No gene is listed for this step.
9. L-Homocysteine => L-Methionine. 5-Methyltetrahydrofolate + L-Homocysteine <=> Tetrahydrofolate + L-Methionine (R00946, EC 2.1.1.13). Catalysed by 5-methyltetrahydrofolate--homocysteine methyltransferase: CH75_04435, CH75_04440.

Reaction sequence 15 (genes listed for only part of it)
1. Pyruvate => (R)-2-Methylmalate. Reaction R07399. No gene is listed for this step.
2. (R)-2-Methylmalate => 2-Methylmaleate. (R)-2-Methylmalate <=> 2-Methylmaleate + H2O (R03896, EC 4.2.1.35). Catalysed by 3-isopropylmalate/(R)-2-methylmalate dehydratase large subunit: CH75_21155; 3-isopropylmalate/(R)-2-methylmalate dehydratase small subunit: CH75_21150.
3. 2-Methylmaleate => D-erythro-3-Methylmalate. 2-Methylmaleate + H2O <=> D-erythro-3-Methylmalate (R03898, EC 4.2.1.35). Catalysed by 3-isopropylmalate/(R)-2-methylmalate dehydratase large subunit: CH75_21155; 3-isopropylmalate/(R)-2-methylmalate dehydratase small subunit: CH75_21150.
4. D-erythro-3-Methylmalate => 2-Oxobutanoate. 2-Oxobutanoate + CO2 + NADH + H+ <=> D-erythro-3-Methylmalate + NAD+ (R00994, EC 1.1.1.85). Catalysed by 3-isopropylmalate dehydrogenase: CH75_21145.

Reaction sequence 16 (genes listed for only part of it)
1. 3-Phospho-D-glycerate <=> 3-Phosphonooxypyruvate. 3-Phospho-D-glycerate + NAD+ <=> 3-Phosphonooxypyruvate + NADH + H+ (R01513, EC 1.1.1.95). Catalysed by D-3-phosphoglycerate dehydrogenase / 2-oxoglutarate reductase: CH75_02655.
2. 3-Phosphonooxypyruvate <=> O-Phospho-L-serine. O-Phospho-L-serine + 2-Oxoglutarate <=> 3-Phosphonooxypyruvate + L-Glutamate (R04173, EC 2.6.1.52). Catalysed by phosphoserine aminotransferase: CH75_07290.
3. O-Phospho-L-serine => L-Serine. Reaction R00582. No gene is listed for this step.

Further reactions
- L-Threonine => 2-Oxobutanoate. L-Threonine <=> 2-Oxobutanoate + Ammonia (R00996, EC 4.3.1.19). Catalysed by threonine dehydratase: CH75_20990, CH75_21120.
- L-Methionine => S-Adenosyl-L-methionine. Orthophosphate + Diphosphate + S-Adenosyl-L-methionine <=> ATP + L-Methionine + H2O (R00177, EC 2.5.1.6). Catalysed by S-adenosylmethionine synthetase: CH75_00495, CH75_23575.
- N-Acetylornithine => L-Ornithine. N-Acetylornithine + H2O <=> Acetate + L-Ornithine (R00669, EC 3.5.1.16). Catalysed by acetylornithine deacetylase: CH75_03550.
- L-Arginine => L-Ornithine + Urea. L-Arginine + H2O <=> L-Ornithine + Urea (R00551, EC 3.5.3.1). Catalysed by arginase: CH75_16655, CH75_19855.
- D-Fructose 6-phosphate <=> D-Fructose 1,6-bisphosphate. ATP + D-Fructose 6-phosphate <=> ADP + D-Fructose 1,6-bisphosphate (R00756, EC 2.7.1.11). Catalysed by 6-phosphofructokinase 2: CH75_22550; ATP-dependent phosphofructokinase / diphosphate-dependent phosphofructokinase: CH75_22555.
- D-Fructose 1,6-bisphosphate <=> D-Glyceraldehyde 3-phosphate. D-Fructose 1,6-bisphosphate <=> Glycerone phosphate + D-Glyceraldehyde 3-phosphate (R01068, EC 4.1.2.13). Catalysed by fructose-bisphosphate aldolase, class I: CH75_00775, CH75_23855; fructose-bisphosphate aldolase, class I: CH75_13860.
- 3-(4-Hydroxyphenyl)pyruvate => L-Tyrosine. L-Tyrosine + 2-Oxoglutarate <=> 3-(4-Hydroxyphenyl)pyruvate + L-Glutamate (R00734, EC 2.6.1.1, 2.6.1.57, 2.6.1.9). Catalysed by aspartate aminotransferase: CH75_12485; histidinol-phosphate aminotransferase: CH75_11430; aromatic-amino-acid transaminase: CH75_19045.
- Prephenate => L-Arogenate. Oxaloacetate + L-Arogenate <=> L-Aspartate + Prephenate (R01731, EC 2.6.1.57). Catalysed by aromatic-amino-acid transaminase: CH75_19045.
- L-Arogenate => L-Phenylalanine. L-Arogenate <=> L-Phenylalanine + H2O + CO2 (R00691, EC 4.2.1.51). Catalysed by chorismate mutase / prephenate dehydratase: CH75_07295.
- O-Acetyl-L-serine + Hydrogen sulfide => L-Cysteine. O-Acetyl-L-serine + Hydrogen sulfide <=> L-Cysteine + Acetate (R00897, EC 2.5.1.47). Catalysed by cysteine synthase: CH75_05600, CH75_11330.
- D-Ribose 5-phosphate => 5-Phospho-alpha-D-ribose 1-diphosphate. ATP + D-Ribose 5-phosphate <=> AMP + 5-Phospho-alpha-D-ribose 1-diphosphate (R01049, EC 2.7.6.1). Catalysed by ribose-phosphate pyrophosphokinase: CH75_08780, CH75_09005, CH75_09525, CH75_14625.
- 3-Methyl-2-oxobutanoic acid => alpha-Isopropylmalate. alpha-Isopropylmalate + CoA <=> Acetyl-CoA + 3-Methyl-2-oxobutanoic acid + H2O (R01213, EC 2.3.3.13). Catalysed by 2-isopropylmalate synthase: CH75_21165.
- alpha-Isopropylmalate => (2R,3S)-3-Isopropylmalate. (2R,3S)-3-Isopropylmalate <=> alpha-Isopropylmalate (R10170, EC 4.2.1.33). Catalysed by 3-isopropylmalate/(R)-2-methylmalate dehydratase large subunit: CH75_21155; 3-isopropylmalate/(R)-2-methylmalate dehydratase small subunit: CH75_21150.
- (2R,3S)-3-Isopropylmalate => 4-Methyl-2-oxopentanoate. (2R,3S)-3-Isopropylmalate + NAD+ <=> 4-Methyl-2-oxopentanoate + CO2 + NADH + H+ (R10052, EC 1.1.1.85). Catalysed by 3-isopropylmalate dehydrogenase: CH75_21145.
- L-Aspartate <=> Oxaloacetate. L-Aspartate + 2-Oxoglutarate <=> Oxaloacetate + L-Glutamate (R00355, EC 2.6.1.1). Catalysed by aspartate aminotransferase: CH75_12485.
- L-Aspartate => L-Asparagine. ATP + L-Aspartate + L-Glutamine + H2O <=> AMP + Diphosphate + L-Asparagine + L-Glutamate (R00578, EC 6.3.5.4). Catalysed by asparagine synthase (glutamine-hydrolysing): asnB (CH75_07070), CH75_07820.
- L-Glutamate => L-Glutamine. ATP + L-Glutamate + Ammonia <=> ADP + Orthophosphate + L-Glutamine (R00253, EC 6.3.1.2). Catalysed by glutamine synthetase: glnA (CH75_20625).
- L-Glutamine => L-Glutamate. 2 L-Glutamate + NADP+ <=> L-Glutamine + 2-Oxoglutarate + NADPH + H+ (R00114, EC 1.4.1.13). Catalysed by glutamate synthase (NADPH) large chain: gltB (CH75_22000); glutamate synthase (NADPH) small chain: CH75_22005.
- L-Threonine <=> Glycine. L-Threonine <=> Glycine + Acetaldehyde (R00751, EC 4.1.2.48). Catalysed by threonine aldolase: CH75_01465, CH75_24545.
- Glycine <=> L-Serine. 5,10-Methylenetetrahydrofolate + Glycine + H2O <=> Tetrahydrofolate + L-Serine (R00945, EC 2.1.2.1). Catalysed by glycine hydroxymethyltransferase: glyA (CH75_01595).
- L-Serine => Pyruvate. L-Serine <=> Pyruvate + Ammonia (R00220, EC 4.3.1.17, 4.3.1.19). Catalysed by L-serine dehydratase: CH75_01380, CH75_24460; threonine dehydratase: CH75_20990, CH75_21120.
- 2-Oxoglutarate <=> L-Glutamate. L-Alanine + 2-Oxoglutarate <=> Pyruvate + L-Glutamate (R00258, EC 2.6.1.2). Catalysed by alanine-synthesizing transaminase: CH75_17695.
- (S)-1-Pyrroline-5-carboxylate => L-Proline. L-Proline + NAD+ <=> (S)-1-Pyrroline-5-carboxylate + NADH + H+ (R01248, EC 1.5.1.2). Catalysed by pyrroline-5-carboxylate reductase: CH75_02095.
- O-Phospho-L-serine => L-Cysteine. O-Phospho-L-serine + Hydrogen sulfide <=> L-Cysteine + Orthophosphate (R07274, EC 2.5.1.47). Catalysed by cysteine synthase: CH75_05600, CH75_11330.
- L-Phenylalanine => L-Tyrosine. Tetrahydrobiopterin + L-Phenylalanine + Oxygen <=> Dihydrobiopterin + L-Tyrosine + H2O (R01795, EC 1.14.16.1). Catalysed by phenylalanine-4-hydroxylase: CH75_20500.
- L-Histidinol => L-Histidine. L-Histidinol + 2 NAD+ + H2O <=> L-Histidine + 2 NADH + 2 H+ (R01158, EC 1.1.1.23). Catalysed by histidinol dehydrogenase: hisD.
- L-Leucine <=> 4-Methyl-2-oxopentanoate. L-Leucine + 2-Oxoglutarate <=> 4-Methyl-2-oxopentanoate + L-Glutamate (R01090, EC 2.6.1.42). Catalysed by branched-chain amino acid aminotransferase: CH75_00400, CH75_21160, CH75_23485.

Name of this pathway: Biosynthesis of amino acids - Dyella jiangningensis
KEGG pathway dji01230
Class: Pathway map

This map presents a modular architecture of the biosynthesis pathways of twenty amino acids, which may be viewed as consisting of the core part and its extensions. The core part is the KEGG module for conversion of three-carbon compounds from glyceraldehyde-3P to pyruvate, together with the pathways around serine and glycine. This KEGG module is the most conserved one in the KEGG MODULE database and is found in almost all the completely sequenced genomes. The extensions are the pathways containing the reaction modules RM001, RM033, RM032, and RM002 for biosynthesis of branched-chain amino acids (left) and basic amino acids (bottom), and the pathways for biosynthesis of histidine and aromatic amino acids (top right). It is interesting to note that the so-called essential amino acids that cannot be synthesized in human and other organisms generally appear in these extensions. Furthermore, the bottom extension of basic amino acids appears to be most divergent containing multiple pathways for lysine biosynthesis and multiple gene sets for arginine biosynthesis.

Modules complete in this genome
- Valine/isoleucine biosynthesis, pyruvate => valine / 2-oxobutanoate => isoleucine (M00019)
- Shikimate pathway, phosphoenolpyruvate + erythrose-4P => chorismate (M00022)
- Tryptophan biosynthesis, chorismate => tryptophan (M00023)
- Phenylalanine biosynthesis, chorismate => phenylpyruvate => phenylalanine (M00024)
- Histidine biosynthesis, PRPP => histidine (M00026)
- Ornithine biosynthesis, glutamate => ornithine (M00028)
- Cysteine biosynthesis, homocysteine + serine => cysteine (M00338)
- Citrate cycle, first carbon oxidation, oxaloacetate => 2-oxoglutarate (M00010)
- Glycolysis, core module involving three-carbon compounds (M00002)
- PRPP biosynthesis, ribose-5P => PRPP (M00005)
- Pentose phosphate pathway, non-oxidative phase, fructose-6P => ribose-5P (M00007)
- Proline biosynthesis, glutamate => proline (M00015)
- Lysine biosynthesis, succinyl-DAP pathway, aspartate => lysine (M00016)
- Threonine biosynthesis, aspartate => homoserine => threonine (M00018)
- Isoleucine biosynthesis, threonine => 2-oxobutanoate => isoleucine (M00570)
- Leucine biosynthesis, 2-oxoisovalerate => 2-oxoisocaproate (M00432)
- Arginine biosynthesis, glutamate => acetylcitrulline => arginine (M00845)
